Pathway: Cobalamin transport and metabolism - Sinorhizobium fredii NGR234
KEGG pathway rhi04980
Organism: Sinorhizobium fredii NGR234 (Prokaryotes > Bacteria > Alphaproteobacteria > Sinorhizobium)
The steps and any description are KEGG's general ones. This genome's genes are matched to them by orthology.
Class: Organismal Systems > Digestive system

## Interactions and regulation (reference wiring, genes placed by orthology)
NGR_c26880 [MMAB] activates Cob(II)alamin by binding.
Cobamide coenzyme activates bhbA.

## Genes
NGR_c26880: putative ATP cob(I)alamin adenosyltransferase, monofunctional PduO type [K00798; EC 2.5.1.17]
bhbA (NGR_b20920): methylmalonyl-CoA mutase [K01847; EC 5.4.99.2]
NGR_c18290: homocysteine S-methyltransferase, putative [K00548; EC 2.1.1.13]
NGR_c18460: putative 5-methyltetrahydrofolate--homocysteine methyltransferase [K00548; EC 2.1.1.13]
metH (NGR_c30540): methionine synthase [K00548; EC 2.1.1.13]
